AGORA2 Lactobacillus rhamnosus HN001: Squalene and cholesterol synthesis
Organism: Lactobacillus rhamnosus HN001
6 reactions and 10 genes.
Reactions are grouped by the subsystem they have in other AGORA2 strains.

1. Hydroxymethylglutaryl CoA reductase (ir), EC 1.1.1.88
   2 H+ + Hydroxymethylglutaryl-CoA + 2 NADH → CoA + (R)-mevalonate + 2 NAD+  (cytoplasm)
   Genes: LRH_RS07990

2. Mevalonate Kinase (ATP) Cytosol
   ATP + (R)-mevalonate → (R)-5-phosphonatomevalonate(3-) + ADP + H+  (cytoplasm)
   Genes: WP_005685900.1 or LRH_RS06055

3. Phosphomevalonate Kinase, Cytosol
   (R)-5-phosphonatomevalonate(3-) + ATP → (R)-5-Diphosphomevalonate + ADP  (cytoplasm)
   Genes: WP_005685796.1 or LRH_RS06445

4. Diphosphomevalonate Decarboxylase, Cytosol
   (R)-5-Diphosphomevalonate + ATP → ADP + CO2 + Isopentenyl diphosphate + phosphate  (cytoplasm)
   Genes: LRH_RS06050 or WP_005685903.1

5. Isopentenyl-Diphosphate D-Isomerase, EC 5.3.3.2
   Isopentenyl diphosphate ⇌ Dimethylallyl diphosphate  (cytoplasm)
   Genes: LRH_RS06045

6. Hydroxymethylglutaryl CoA synthase, EC 2.3.3.10
   CoA + H+ + Hydroxymethylglutaryl-CoA ⇌ Acetoacetyl-CoA + Acetyl-CoA + H2O  (cytoplasm)
   Genes: WP_005685406.1 or LRH_RS07985

Genes: LRH_RS06050, WP_005685903.1, LRH_RS07990, WP_005685406.1, LRH_RS07985, LRH_RS06045, WP_005685900.1, LRH_RS06055, WP_005685796.1, LRH_RS06445